AGORA2 Escherichia coli 2729250: Aminosugar metabolism
Organism: Escherichia coli 2729250
17 reactions and 30 genes.

1. N-Acetylneuraminate lyase (ACNML), EC 4.1.3.3
   N-acetylneuraminate -> N-acetyl-D-mannosamine + Pyruvate  (cytosol)
   Genes: (WP_000224726.1 or EC2729250_RS18410) or (EC2729250_RS18410 or WP_000224726.1)
   Rhea 23299; KEGG R01811; MetaNetX MNXR95296

2. N-Acetyl-D-Mannosamine Kinase (AMANK), EC 2.7.1.60
   N-acetyl-D-mannosamine + ATP -> N-acetyl-D-mannosamine 6-phosphate(2-) + ADP + H+  (cytosol)
   Genes: WP_000209017.1 or EC2729250_RS18395
   Rhea 25256; KEGG R02705; MetaNetX MNXR95805

3. N-acetylmannosamine 6-phosphate epimerase (AMANAPEr), EC 5.1.3.9
   N-acetyl-D-mannosamine 6-phosphate(2-) <-> N-acetyl-D-glucosamine 6-phosphate(2-)  (cytosol)
   Genes: EC2729250_RS18400
   MetaNetX MNXR81674

4. Phosphoacetylglucosamine Mutase (ACGAMPM), EC 5.4.2.3
   N-acetyl-D-glucosamine 6-phosphate(2-) <-> N-Acetyl-D-glucosamine 1-phosphate  (cytosol)
   Genes: EC2729250_RS24565 or WP_000816471.1 or WP_000090635.1
   MetaNetX MNXR95250

5. UDP-N-Acetylglucosamine Diphosphorylase (UAGDP), EC 2.7.7.23
   N-Acetyl-D-glucosamine 1-phosphate + H+ + UTP -> Diphosphate + UDP-N-acetyl-alpha-D-glucosamine(2-)  (cytosol)
   Genes: 1116004.3.4124_5_4.peg
   MetaNetX MNXR105033

6. UDP-N-acetylglucosamine 2-epimerase (UAG2E), EC 5.1.3.14
   UDP-N-acetyl-alpha-D-glucosamine(2-) <-> UDP-N-acetyl-D-mannosamine  (cytosol)
   Genes: WP_000866670.1 or EC2729250_RS21065
   MetaNetX MNXR55976

7. UDP-N-acetyl-D-mannosamine oxidoreductase (UACMAMO), EC 1.1.1.336
   H2O + 2 NAD+ + UDP-N-acetyl-D-mannosamine -> 3 H+ + 2 NADH + UDP-N-acetyl-D-mannosaminouronate  (cytosol)
   Genes: WP_000006625.1 or EC2729250_RS21070
   MetaNetX MNXR55975

8. UDP-N-acetyl-D-glucosamine 2-epimerase (Hydrolysis) (UAG2EMA), EC 3.2.1.183, 5.1.3.14, 5.1.3.7
   H2O + UDP-N-acetyl-alpha-D-glucosamine(2-) <-> N-acetyl-D-mannosamine + H+ + UDP  (cytosol)
   Genes: WP_000866670.1 or EC2729250_RS21065
   KEGG R00414; MetaNetX MNXR105025

9. UDP-N-Acetylglucosamine 4-Epimerase (UAG4E), EC 5.1.3.7
   UDP-N-acetyl-alpha-D-glucosamine(2-) <-> UDP-N-acetyl-D-galactosamine(2-)  (cytosol)
   Genes: EC2729250_RS03705 or (EC2729250_RS03705 or WP_001265443.1)
   MetaNetX MNXR55978

10. UDP-N-acetylglucosamine acyltransferase (UAGAAT), EC 2.3.1.129
   (R)-3-Hydroxytetradecanoyl-[acyl-carrier protein] + UDP-N-acetyl-alpha-D-glucosamine(2-) <-> acyl carrier protein + UDP-3-O-(3-hydroxytetradecanoyl)-N-acetylglucosamine  (cytosol)
   Genes: WP_000565966.1 or EC2729250_RS00880
   MetaNetX MNXR38095

11. UDP-N-acetylglucosamine 1-carboxyvinyltransferase (EC 2.5.1.7) (UAGCVT_r)
   Phosphoenolpyruvate + UDP-N-acetyl-alpha-D-glucosamine(2-) <-> phosphate + UDP-N-acetyl-3-O-(1-carboxyvinyl)-D-glucosamine  (cytosol)
   Genes: EC2729250_RS18255 or WP_000357259.1
   MetaNetX MNXR55980

12. N-Acetylglucosamine-6-Phosphate Deacetylase (AGDC), EC 3.5.1.25
   N-acetyl-D-glucosamine 6-phosphate(2-) + H2O -> Acetate + D-Glucosamine 6-phosphate  (cytosol)
   Genes: WP_024169290.1 or EC2729250_RS03250 or WP_001307408.1 or WP_000271153.1
   Rhea 22939; KEGG R02059; MetaNetX MNXR95528

13. Glucosamine-6-Phosphate Deaminase (G6PDA), EC 3.5.99.6
   D-Glucosamine 6-phosphate + H2O -> D-Fructose 6-phosphate + Ammonium  (cytosol)
   Genes: WP_000766878.1 or EC2729250_RS03255 or WP_001237073.1
   Rhea 12175; KEGG R00765; MetaNetX MNXR99905

14. Glutamine-Fructose-6-Phosphate Transaminase (GF6PTA), EC 2.6.1.16
   D-Fructose 6-phosphate + L-glutamine -> D-Glucosamine 6-phosphate + L-glutamate  (cytosol)
   Genes: 1116004.3.4123.peg
   MetaNetX MNXR100107

15. Hexosaminidase (AHEXASE3), EC 3.2.1.52
   N,N-diacetylchitobiose + H2O <-> 2 N-acetyl-D-glucosamine  (cytosol)
   Genes: WP_000529331.1
   MetaNetX MNXR5635

16. UDPglucosamine 4-epimerase (G4E)
   UDP-glucosamine <-> UDP-galactosamine  (cytosol)
   Genes: EC2729250_RS03705 or WP_001265443.1

17. Hexokinase (D-Glucosamine:ATP) (HEX10), EC 2.7.1.1, 2.7.1.8
   ATP + D-Glucosamine -> ADP + D-Glucosamine 6-phosphate + H+  (cytosol)
   Genes: EC2729250_RS12105 or WP_001208134.1
   Rhea 10951; KEGG R01961; MetaNetX MNXR100613

Genes: EC2729250_RS24565, WP_000816471.1, WP_000090635.1, WP_000224726.1, EC2729250_RS18410, WP_024169290.1, EC2729250_RS03250, WP_001307408.1, WP_000271153.1, WP_000529331.1, EC2729250_RS18400, WP_000209017.1, EC2729250_RS18395, EC2729250_RS03705, WP_001265443.1, WP_000766878.1, EC2729250_RS03255, WP_001237073.1, 1116004.3.4123.peg, EC2729250_RS12105, WP_001208134.1, WP_000006625.1, EC2729250_RS21070, WP_000866670.1, EC2729250_RS21065, WP_000565966.1, EC2729250_RS00880, EC2729250_RS18255, WP_000357259.1, 1116004.3.4124_5_4.peg